reduced_model_S30 (LewisLabUCSD/iCHO3K): BILE ACID SYNTHESIS
Organism: an organism or community that the file does not name
93 reactions and 56 genes.

1. GMP synthase
   atp c10h12n5o13p3 + ammonium + xanthosine 5'-phosphate => amp c10h12n5o7p + 2 H+ + diphosphate + gmp c10h12n5o8p  (cytosol)
   Genes: Gmps

2. Choloyl-CoA:glycine N-choloyltransferase, EC 2.3.1.65
   choloyl-coa(4-) + taurine c2h7no3s <=> CoA + taurocholic acid c26h45no7s  (cytosol)
   Genes: Baat

3. Formation of 7-Ketolithocholate
   H+ + o2 + NADPH + chenodeoxycholate => 2 h2o + NADP+ + 7-ketolithocholate  (cytosol)
   Genes: Hsd17b10

4. UDP-Glucuronosyltransferase (UGT) (cholic acid)
   udp-d-glucuronate + cholate c => udp c9h11n2o12p2 + cholic acid-24glucuronide, ca-24g  (endoplasmic reticulum)
   Genes: LOC100762963

5. UDP-Glucuronosyltransferase (UGT) (chenodeoxycholic acid)
   udp-d-glucuronate + chenodeoxycholate => udp c9h11n2o12p2 + chenodeoxycholic acid-24glucuronide, cdca-24g  (endoplasmic reticulum)
   Genes: LOC100762963

6. UDP-Glucuronosyltransferase (UGT) ER (chenodeoxycholic acid)
   udp-d-glucuronate + chenodeoxycholate => udp c9h11n2o12p2 + chenodeoxycholic acid-3glucuronide, cdca-3g  (endoplasmic reticulum)
   Genes: LOC100763538 or LOC100762963 or LOC100762673

7. Chenodeoxycholic acid 6alpha-hydroxylase
   H+ + o2 + NADPH + chenodeoxycholate => h2o + NADP+ + hyocholic acid; gamma-muricholate  (cytosol)
   Genes: LOC100766524

8. Cholesterol 25-Hydroxylase
   o2 + H+ + NADPH + chsterol c => h2o + NADP+ + 25-hydroxycholesterol  (endoplasmic reticulum)
   Genes: Ch25h

9. Cholest-5-ene-3beta,7alpha-diol:NAD+ 3-oxidoreductase Bile acid biosynthesis EC:1.1.1.181
   NADP+ + 25-hydroxycholesterol <=> H+ + NADPH + 7alpha-hydroxycholest-4-en-3-one  (endoplasmic reticulum)
   Genes: Hsd3b7

10. sterol 12-alpha-hydroxylase, EC 1.14.13.95
   o2 + H+ + NADPH + 7alpha-hydroxycholest-4-en-3-one => h2o + NADP+ + 7alpha,12alpha-dihydroxycholest-4-en-3-one  (endoplasmic reticulum)
   Genes: LOC100770995

11. Active transport
   h2o [endoplasmic reticulum] + atp c10h12n5o13p3 [endoplasmic reticulum] + 7alpha,12alpha-dihydroxycholest-4-en-3-one [endoplasmic reticulum] => H+ [endoplasmic reticulum] + adp c10h12n5o10p2 [endoplasmic reticulum] + phosphate [endoplasmic reticulum] + 7alpha,12alpha-dihydroxycholest-4-en-3-one [cytosol]

12. Transport of Bile Acid, Tauroursodeoxycholate, Active Transport
   atp c10h12n5o13p3 [cytosol] + h2o [cytosol] + tauroursodeoxycholate [cytosol] => H+ [cytosol] + phosphate [cytosol] + adp c10h12n5o10p2 [cytosol] + tauroursodeoxycholate [extracellular space]
   Genes: Abcb11 or Abcc3 or Abcc2

13. Transport of Bile Acid, Glycoursodeoxycholate, Active Transport
   atp c10h12n5o13p3 [cytosol] + h2o [cytosol] + glycoursodeoxycholate [cytosol] => H+ [cytosol] + phosphate [cytosol] + adp c10h12n5o10p2 [cytosol] + glycoursodeoxycholate [extracellular space]
   Genes: Abcb11 or Abcc3 or Abcc2

14. UDP-Glucuronosyltransferase (UGT) (hyocholic acid)
   udp-d-glucuronate + hyocholic acid; gamma-muricholate => udp c9h11n2o12p2 + hyocholic acid-24glucuronide, hca-24g  (endoplasmic reticulum)
   Genes: LOC100763538 or LOC100762963 or LOC100762673

15. UDP-Glucuronosyltransferase (UGT) ER (hyocholic acid)
   udp-d-glucuronate + hyocholic acid; gamma-muricholate => udp c9h11n2o12p2 + hyocholic acid-6glucuronide, hca-6g  (endoplasmic reticulum)
   Genes: LOC100751325 or LOC100763538

16. UDP-Glucuronosyltransferase (UGT) (hyodeoxycholic acid)
   udp-d-glucuronate + hyodesoxycholic acid => H+ + udp c9h11n2o12p2 + hyodeoxycholic acid-24glucuronide, hdca-24g  (endoplasmic reticulum)
   Genes: LOC100762963 or LOC100762673

17. UDP-Glucuronosyltransferase (UGT) ER (hyodeoxycholic acid)
   udp-d-glucuronate + hyodesoxycholic acid => H+ + udp c9h11n2o12p2 + hyodeoxycholic acid-6glucuronide, hdca-6g  (endoplasmic reticulum)
   Genes: LOC100762963 or LOC100762673

18. Alpha-Methylacyl Coenzyme A Racemase
   (25r)-3alpha,7alpha,12alpha-trihydroxy-5beta-cholestan-26-oyl coenzyme a => (25s)-3alpha,7alpha,12alpha-trihydroxy-5beta-cholestan-26-oyl coenzyme a  (mitochondrion)
   Genes: LOC100758278

19. Acyl Coenzyme A Oxidase
   o2 + (25s)-3alpha,7alpha,12alpha-trihydroxy-5beta-cholestan-26-oyl coenzyme a => hydrogen peroxide + 3alpha,7alpha,12alpha-trihydroxy-5beta-cholest-24-enoyl coenzyme a  (mitochondrion)
   Genes: Acox3 or Acox1

20. Propanoyl Coenzyme A C-Acyltransferase
   CoA + 3a,7a,12a-trihydroxy-5b-24-oxocholestanoyl coenzyme a => propanoyl-coa + choloyl-coa(4-)  (mitochondrion)
   Genes: LOC100754813 or Scp2 or Myo5b

21. RE1834
   h2o + choloyl-coa(4-) <=> CoA + H+ + cholate c  (mitochondrion)
   Genes: LOC100772859 or Acot7

22. RE2649
   h2o + propanoyl-coa => CoA + H+ + propionate (n-c3:0)  (mitochondrion)
   Genes: LOC100753522 or Acot7

23. Cholesterol 24-Hydroxylase
   H+ + o2 + NADPH + chsterol c => h2o + NADP+ + 24-hydroxycholesterol  (cytosol)
   Genes: LOC100769865

24. 24-Hydroxycholesterol 7Alpha-Hydroxylase
   H+ + o2 + NADPH + 24-hydroxycholesterol => h2o + NADP+ + 7-alpha,24(s)-dihydroxycholesterol  (cytosol)
   Genes: LOC100759356

25. Cholest-5-Ene-3Beta, 7Alpha-Diol 3Beta-Dehydrogenase
   NAD+ + 7-alpha,24(s)-dihydroxycholesterol => H+ + NADH + 7alpha,24-dihydroxycholest-4-en-3-one  (cytosol)
   Genes: Hsd3b7

26. Delta4-3-Oxosteroid 5Beta-Reductase
   H+ + NADPH + 7alpha,24-dihydroxycholest-4-en-3-one => NADP+ + 7alpha,24-Dihydroxy-5beta-cholestan-3-one  (cytosol)
   Genes: Akr1d1

27. 3Alpha-Hydroxysteroid 3-Dehydrogenase (Si-Specific)
   H+ + NADPH + 7alpha,24-Dihydroxy-5beta-cholestan-3-one => NADP+ + 5beta-cholestan-3alpha,7alpha,12alpha,24(s)-tetrol  (cytosol)
   Genes: LOC100770100

28. 3Alpha-Hydroxysteroid 3-Dehydrogenase (Si-Specific)
   H+ + NADPH + 7alpha,24-Dihydroxy-5beta-cholestan-3-one => NADP+ + 5beta-cholestane-3alpha,7alpha,24-triol  (cytosol)
   Genes: LOC100770100

29. Cholestanetriol 26-Monooxygenase
   5 H+ + 3 o2 + 6 reduced + 5beta-cholestan-3alpha,7alpha,12alpha,24(s)-tetrol => 4 h2o + 6 oxidized + 5beta-cholestan-3alpha,7alpha,12alpha,24(s),27-pentol  (mitochondrion)
   Genes: LOC100751584

30. Cholestanetriol 26-Monooxygenase
   5 H+ + 3 o2 + 6 reduced + 5beta-cholestan-3alpha,7alpha,12alpha,24(s),27-pentol => 4 h2o + 6 oxidized + 3alpha,7alpha,12alpha,24-tetrahydroxy-5beta-cholestan-26-al  (mitochondrion)
   Genes: LOC100751584

31. Cholestanetriol 26-Monooxygenase
   5 H+ + 3 o2 + 6 reduced + 3alpha,7alpha,12alpha,24-tetrahydroxy-5beta-cholestan-26-al => 4 h2o + 6 oxidized + tetrahca  (mitochondrion)
   Genes: LOC100751584

32. GapFill-R08505
   5 H+ [cytosol] + 3 o2 [cytosol] + chsterol c [cytosol] + 6 reduced [cytosol] <=> 4 h2o [mitochondrion] + 6 oxidized [mitochondrion] + 27-hydroxycholesterol [cytosol]
   Genes: LOC100751584

33. RE2625M
   5 H+ [cytosol] + 3 o2 [cytosol] + 6 reduced [cytosol] + 5beta-Cholestane-3alpha,7alpha,12alpha,26-tetrol [mitochondrion] <=> 4 h2o [mitochondrion] + 6 oxidized [mitochondrion] + (25R)-3alpha,7alpha,12alpha-trihydroxy-5beta-cholestan-26-al [mitochondrion]
   Genes: LOC100751584

34. RE2626M
   5 H+ + 3 o2 + 6 reduced + (25R)-3alpha,7alpha,12alpha-trihydroxy-5beta-cholestan-26-al <=> 4 h2o + 3alpha,7alpha,12alpha-trihydroxy-5beta-cholestanoate + 6 oxidized  (mitochondrion)
   Genes: LOC100751584

35. 5-beta-cholestane-3-alpha,7-alpha,12-alpha-triol 27-hydroxylase, EC 1.14.13.15
   h2o + NADP+ + 3alpha,7alpha,12alpha-trihydroxy-5beta-cholestan-26-al <=> 2 H+ + NADPH + 3alpha,7alpha,12alpha-trihydroxy-5beta-cholestanoate  (mitochondrion)
   Genes: LOC100751584 and Fdx1 and Fdxr

36. Aldehyde Dehydrogenase (NAD+)
   2 H+ + NADH + 3alpha,7alpha,12alpha-trihydroxy-5beta-cholestanoate => h2o + NAD+ + (25R)-3alpha,7alpha,12alpha-trihydroxy-5beta-cholestan-26-al  (mitochondrion)
   Genes: Aldh2 or Aldh1b1 or Aldh7a1

37. 25/26-Hydroxycholesterol 7Alpha-Hydroxylase, EC 1.14.13.17
   H+ + o2 + NADPH + 27-hydroxycholesterol => h2o + NADP+ + 7-alpha,27-dihydroxycholesterol  (cytosol)
   Genes: LOC100754734

38. Cholest-5-Ene-3Beta, 7Alpha-Diol 3Beta-Dehydrogenase
   NAD+ + 7-alpha,27-dihydroxycholesterol => H+ + NADH + 7alpha,26-dihydroxycholest-4-en-3-one  (cytosol)
   Genes: Hsd3b7

39. 7Alpha-Hydroxycholest-4-En-3-One 12Alpha-Hydroxylase
   H+ + o2 + NADPH + 7alpha,26-dihydroxycholest-4-en-3-one => h2o + NADP+ + 7alpha,12alpha,26-trihydroxycholest-4-en-3-one  (cytosol)
   Genes: LOC100770995

40. Delta4-3-Oxosteroid 5Beta-Reductase
   H+ + NADPH + 7alpha,12alpha,26-trihydroxycholest-4-en-3-one => NADP+ + 5beta-cholestan-7alpha,12alpha,27-triol-3-one  (cytosol)
   Genes: Akr1d1

41. 3Alpha-Hydroxysteroid 3-Dehydrogenase (Si-Specific)
   H+ + NADPH + 5beta-cholestan-7alpha,12alpha,27-triol-3-one => NADP+ + 5beta-Cholestane-3alpha,7alpha,12alpha,26-tetrol  (cytosol)
   Genes: LOC100770100

42. RE2625
   NAD+ + 5beta-Cholestane-3alpha,7alpha,12alpha,26-tetrol <=> H+ + NADH + (25R)-3alpha,7alpha,12alpha-trihydroxy-5beta-cholestan-26-al  (cytosol)

43. Aldehyde Dehydrogenase (NAD+)
   2 H+ + NADH + 3alpha,7alpha,12alpha-trihydroxy-5beta-cholestanoate <=> h2o + NAD+ + (25R)-3alpha,7alpha,12alpha-trihydroxy-5beta-cholestan-26-al  (cytosol)
   Genes: Aldh9a1 or LOC100757371

44. Cholestanetriol 26-Monooxygenase
   5 H+ + 3 o2 + 6 reduced + 5beta-cholestane-3alpha,7alpha,24-triol => 4 h2o + 6 oxidized + 5beta-cholestane-3alpha,7alpha,24,26-tetrol  (mitochondrion)
   Genes: LOC100751584

45. Cholestanetriol 26-Monooxygenase
   5 H+ + 3 o2 + 6 reduced + 5beta-cholestane-3alpha,7alpha,24,26-tetrol => 4 h2o + 6 oxidized + 3alpha,7alpha,24-trihydroxy-5beta-cholestan-26-al  (mitochondrion)
   Genes: LOC100751584

46. Cholestanetriol 26-Monooxygenase
   5 H+ + 3 o2 + 6 reduced + 3alpha,7alpha,24-trihydroxy-5beta-cholestan-26-al => 4 h2o + 6 oxidized + 3,7,24thca  (mitochondrion)
   Genes: LOC100751584

47. Cholate Coenzyme A Ligase
   atp c10h12n5o13p3 + CoA + tetrahca => amp c10h12n5o7p + diphosphate + h2o + 25(r)tetrahca coenzyme a  (cytosol)
   Genes: Slc27a5 or Slc27a2

48. Cholate Coenzyme A Ligase
   atp c10h12n5o13p3 + H+ + CoA + hydroxide ion ho + 3,7,24thca => amp c10h12n5o7p + diphosphate + h2o + 3,7,24thca coenzyme a  (cytosol)
   Genes: Slc27a5 or Slc27a2

49. Alpha-Methylacyl Coenzyme A Racemase
   25(r)tetrahca coenzyme a => 3alpha,7alpha,12alpha,24-tetrahydroxy-5beta-cholestanoyl-coa  (peroxisome)
   Genes: LOC100758278

50. hydroxysteroid (17-beta) dehydrogenase 4
   NAD+ + 3alpha,7alpha,12alpha,24-tetrahydroxy-5beta-cholestanoyl-coa => H+ + NADH + 3alpha,7alpha,12alpha-trihydroxy-5beta-24-oxocholestanoyl-coa  (peroxisome)
   Genes: Hsd17b4

51. peroxisomal thiolase 2, EC 2.3.1.176
   CoA + 3alpha,7alpha,12alpha-trihydroxy-5beta-24-oxocholestanoyl-coa => choloyl-coa(4-) + propanoyl-coa  (peroxisome)
   Genes: Scp2

52. bile acid Coenzyme A: amino acid N-acyltransferase, EC 2.3.1.65
   taurine c2h7no3s + choloyl-coa(4-) => CoA + taurocholic acid c26h45no7s  (peroxisome)
   Genes: Baat

53. Propanoyl Coenzyme A:Acetyl Coenzyme A C-Acyltransferase Bile Acid Biosynthesis
   4 H+ + chenodeoxycholoyl coenzyme a + propanoyl-coa => h2o + CoA + 3alpha,7alpha-dihydroxy-5beta-cholestanoyl-coa  (peroxisome)
   Genes: (Acaa2 and Hadhb) or (Hadhb and LOC100754813)

54. alpha-methylacyl-CoA oxidase
   0.5 o2 + 3alpha,7alpha-dihydroxy-5beta-cholestanoyl-coa => h2o + 3alpha,7alpha-dihydroxy-5beta-cholest-24-enoyl-coa  (peroxisome)
   Genes: Acox2 or LOC100758278

55. 3Alpha, 7Alpha, 12Alpha-Trihydroxy-5Beta-Cholest-24-Enoyl Coenzyme A Hydratase
   h2o + 3alpha,7alpha-dihydroxy-5beta-cholest-24-enoyl-coa => 3alpha,7alpha,24-trihydroxy-5beta-cholestanoyl-coa  (peroxisome)
   Genes: Hsd17b4

56. Hydroxysteroid (17-Beta) Dehydrogenase 4
   o2 + 2 H+ + 2 NADPH + 3alpha,7alpha,24-trihydroxy-5beta-cholestanoyl-coa => 3 h2o + 2 NADP+ + 3alpha,7alpha-dihydroxy-5beta-cholest-24-enoyl-coa  (peroxisome)
   Genes: Hsd17b4

57. hydroxysteroid (17-beta) dehydrogenase 4
   h2o + NADP+ + 3alpha,7alpha-dihydroxy-5beta-cholest-24-enoyl-coa => H+ + NADPH + 3alpha,7alpha-dihydroxy-5beta-24-oxocholestanoyl-coa  (peroxisome)
   Genes: Hsd17b4

58. peroxisomal thiolase 2
   CoA + 3alpha,7alpha-dihydroxy-5beta-24-oxocholestanoyl-coa => chenodeoxycholoyl coenzyme a + propanoyl-coa  (peroxisome)
   Genes: Scp2

59. bile acid Coenzyme A: amino acid N-acyltransferase, EC 2.3.1.65
   taurine c2h7no3s + chenodeoxycholoyl coenzyme a <=> CoA + taurochenodeoxycholate  (peroxisome)
   Genes: Baat

60. 3Alpha, 7Alpha, 12Alpha-Trihydroxy-5Beta-Cholest-24-Enoyl Coenzyme A Hydratase
   NAD+ + 3alpha,7alpha,24-trihydroxy-5beta-cholestanoyl-coa => H+ + NADH + 3alpha,7alpha-dihydroxy-24-oxo-5beta-cholestanoyl coenzyme a  (peroxisome)
   Genes: Hsd17b4

61. Propanoyl Coenzyme A C-Acyltransferase
   CoA + 3alpha,7alpha-dihydroxy-24-oxo-5beta-cholestanoyl coenzyme a => chenodeoxycholoyl coenzyme a + propanoyl-coa  (peroxisome)
   Genes: LOC100754813 or Scp2 or Myo5b

62. Alpha-Methylacyl Coenzyme A Racemase
   3alpha,7alpha-dihydroxy-5beta-cholestanoyl-coa <=> 25(s)dhca coenzyme a  (peroxisome)
   Genes: LOC100758278

63. 3Alpha, 7Alpha, 12Alpha-Trihydroxy-5Beta-Cholestanoyl Coenzyme A 24-Hydroxylase
   o2 + 25(s)dhca coenzyme a => hydrogen peroxide + 3alpha,7alpha-dihydroxy-5beta-cholest-24-enoyl-coa  (peroxisome)
   Genes: Acox2

64. Propionyl Coenzyme A C2-Trimethyltridecanoyltransferase
   o2 + CoA + 3alpha,7alpha-dihydroxy-5beta-cholestanoyl-coa => h2o + chenodeoxycholoyl coenzyme a + propanoyl-coa  (peroxisome)
   Genes: Scp2

65. Alpha-Methylacyl Coenzyme A Racemase
   3,7,24thca coenzyme a => 3alpha,7alpha,24-trihydroxy-5beta-cholestanoyl-coa  (peroxisome)
   Genes: LOC100758278

66. Lithocholic acid 1beta-hydroxylase
   2 H+ + o2 + NADPH + lithocholate => h2o + NADP+ + hyodesoxycholic acid  (cytosol)
   Genes: LOC100766524

67. UDP-Glucuronosyltransferase (UGT) cytosolic (lithocholic acid)
   udp-d-glucuronate + lithocholate => udp c9h11n2o12p2 + lithocholic acid-24glucuronide, cdca-24g  (cytosol)
   Genes: LOC100763538 or LOC100762963 or LOC100762673

68. UDP-Glucuronosyltransferase (UGT) cytosolic (lithocholic acid)
   udp-d-glucuronate + lithocholate => udp c9h11n2o12p2 + lithocholic acid-3glucuronide, cdca-3g  (cytosol)
   Genes: LOC100763538 or LOC100762963 or LOC100762673

69. 5-beta-cholestane-3-alpha,7-alpha,12-alpha-triol 27-hydroxylase
   NADP+ + 5beta-Cholestane-3alpha,7alpha,12alpha,26-tetrol => H+ + NADPH + 3alpha,7alpha,12alpha-trihydroxy-5beta-cholestan-26-al  (mitochondrion)
   Genes: LOC100751584 and Fdx1 and Fdxr

70. 5-beta-cytochrome P450, family 27, subfamily A, polypeptide 1, EC 1.14.13.15
   H+ + o2 + NADPH + 3alpha,7alpha-dihydroxy-5beta-cholestane => h2o + NADP+ + 3alpha,7alpha,26-trihydroxy-5beta-cholestane  (mitochondrion)
   Genes: LOC100751584 and Fdx1 and Fdxr

71. 5-beta-cytochrome P450, family 27, subfamily A, polypeptide 1
   H+ + o2 + NADPH + 3alpha,7alpha,26-trihydroxy-5beta-cholestane => 2 h2o + NADP+ + 3alpha,7alpha-dihydroxy-5beta-cholestan-26-al  (mitochondrion)
   Genes: LOC100751584 and Fdx1 and Fdxr

72. RE1807
   h2o + NADP+ + 3alpha,7alpha-dihydroxy-5beta-cholestan-26-al <=> 2 H+ + NADPH + 3alpha,7alpha-dihydroxy-5beta-cholestanate  (mitochondrion)
   Genes: LOC100751584 and Fdx1 and Fdxr

73. cytochrome P450, family 7, subfamily A, polypeptide 1, EC 1.14.13.17
   o2 + H+ + NADPH + chsterol c => h2o + NADP+ + 7 alpha-hydroxycholesterol  (endoplasmic reticulum)
   Genes: Cyp7a1

74. RE1796, EC 1.1.1.181
   NAD+ + 7 alpha-hydroxycholesterol => H+ + NADH + 7alpha-hydroxycholest-4-en-3-one  (endoplasmic reticulum)
   Genes: Hsd3b7

75. hydroxy-delta-5-steroid dehydrogenase, 3 beta- and steroid delta-isomerase 7, EC 1.1.1.181
   NADP+ + 7 alpha-hydroxycholesterol => H+ + NADPH + 7alpha-hydroxycholest-4-en-3-one  (endoplasmic reticulum)
   Genes: Hsd3b7

76. alcohol dehydrogenase Bile acid biosynthesis EC:1.1.1.1
   NAD+ + 3alpha,7alpha,26-trihydroxy-5beta-cholestane <=> H+ + NADH + 3alpha,7alpha-dihydroxy-5beta-cholestan-26-al  (cytosol)
   Genes: LOC100767061 or Adh7 or Adh5

77. 3Alpha, 7Alpha-Dihydroxy-5Beta-Cholestan-26-Al:NAD+ Oxidoreductase Bile Acid Biosynthesis
   h2o + NAD+ + 3alpha,7alpha-dihydroxy-5beta-cholestan-26-al <=> 2 H+ + NADH + 3alpha,7alpha-dihydroxy-5beta-cholestanate  (cytosol)
   Genes: LOC100757658 or Aldh2 or Aldh1b1 or Aldh9a1 or Aldh7a1

78. RE1796
   NAD+ + 20-hydroxycholesterol <=> H+ + NADH + 7alpha-hydroxycholest-4-en-3-one  (mitochondrion)
   Genes: LOC100770922

79. RE1810
   2 NADP+ + 3alpha,7alpha-dihydroxy-5beta-cholestane <=> 2 H+ + 2 NADPH + 7alpha-hydroxycholest-4-en-3-one  (mitochondrion)

80. RE2112R
   h2o + NADP+ + cholate c => o2 + H+ + NADPH + deoxycholate  (endoplasmic reticulum)
   Genes: Cyp7a1

81. UDP-Glucuronosyltransferase (UGT) ER (deoxycholic acid)
   udp-d-glucuronate + deoxycholate => udp c9h11n2o12p2 + deoxycholic acid-24glucuronide, cda-24g  (endoplasmic reticulum)
   Genes: LOC100763538 or LOC100762963

82. UDP-Glucuronosyltransferase (UGT) ER (deoxycholic acid)
   udp-d-glucuronate + deoxycholate => udp c9h11n2o12p2 + deoxycholic acid-3glucuronide, cda-3g  (endoplasmic reticulum)
   Genes: LOC100763538 or LOC100762963

83. RE2636
   H+ + o2 + NADPH + lithocholate => h2o + NADP+ + deoxycholate  (cytosol)

84. RE2635
   atp c10h12n5o13p3 + CoA + deoxycholate <=> amp c10h12n5o7p + diphosphate + deoxycholoyl-coa  (cytosol)

85. RE1846
   taurine c2h7no3s + deoxycholoyl-coa <=> H+ + CoA + taurodeoxycholate  (cytosol)
   Genes: Baat

86. Palmitoyl Coenzyme A Hydrolase
   h2o + propanoyl-coa <=> H+ + CoA + propionate (n-c3:0)  (cytosol)
   Genes: LOC100753259 or LOC100753824 or Acot7 or Baat or LOC100756541 or Them5 or Them4 or LOC100772859 or LOC100773433 or LOC118238884

87. Very-long-chain-fatty-acid-CoA ligase, EC 6.2.1.7
   CoA + atp c10h12n5o13p3 + 3alpha,7alpha-dihydroxy-5beta-cholestanate => diphosphate + amp c10h12n5o7p + 3alpha,7alpha-dihydroxy-5beta-cholestanoyl-coa  (peroxisome)
   Genes: Slc27a2

88. Very-long-chain-fatty-acid-CoA ligase, EC 6.2.1.7
   CoA + atp c10h12n5o13p3 + 3alpha,7alpha,12alpha-trihydroxy-5beta-cholestanoate => diphosphate + amp c10h12n5o7p + 3alpha,7alpha,12alpha-trihydroxy-5beta-cholestanoyl-coa  (peroxisome)
   Genes: Slc27a2

89. alpha-methylacyl-CoA racemase
   3alpha,7alpha,12alpha-trihydroxy-5beta-cholestanoyl-coa => 3alpha,7alpha,12alpha-trihydroxy-5beta-cholestanoyl-coa(s)  (peroxisome)
   Genes: LOC100758278

90. acyl-Coenzyme A oxidase 2, branched chain
   o2 + FADH2 + 3alpha,7alpha,12alpha-trihydroxy-5beta-cholestanoyl-coa(s) => 2 h2o + FAD + 3alpha,7alpha,12alpha-trihydroxy-5beta-cholest-24-enoyl-coa  (peroxisome)
   Genes: Acox2

91. (24R,25R)-3alpha,7alpha,12alpha,24-tetrahydroxy-5beta-cholestanoyl- CoA hydro-lyase
   h2o + 3alpha,7alpha,12alpha-trihydroxy-5beta-cholest-24-enoyl-coa => 3alpha,7alpha,12alpha,24-tetrahydroxy-5beta-cholestanoyl-coa  (peroxisome)
   Genes: Hsd17b4

92. hydroxysteroid (17-beta) dehydrogenase 4
   h2o + NADP+ + 3alpha,7alpha,12alpha-trihydroxy-5beta-cholest-24-enoyl-coa => H+ + NADPH + 3alpha,7alpha,12alpha-trihydroxy-5beta-24-oxocholestanoyl-coa  (peroxisome)
   Genes: Hsd17b4

93. acyl-Coenzyme A dehydrogenase family, member 9 Bile acid biosynthesis EC:1.3.3.6
   o2 + 3alpha,7alpha,12alpha-trihydroxy-5beta-cholestanoyl-coa => hydrogen peroxide + 3alpha,7alpha,12alpha-trihydroxy-5beta-cholest-24-enoyl-coa  (peroxisome)
   Genes: Acad9